model_updatedBiggDatabase (BioSystemsUM/bit-analysis): Reactions with no subsystem (part 2 of 6)
Organism: an organism or community that the file does not name
791 reactions and 309 genes.

125. 3hhacp c→h2o c+2theacp c (HHYHL2__cytop)
   3hhacp c 3 Hydroxyhexanoyl acp -> 2theacp c Trans Hex 2 enoyl acp + h2o c H2O H2O  (cytosol)
   Genes: WP_002885470

126. hom L c+nadp c⇌aspsa c+h c+nadph c (HSDy__cytop), EC 1.1.1.3
   hom L c L-Homoserine + nadp c Nicotinamide adenine dinucleotide phosphate <-> h c H+ + nadph c Nicotinamide adenine dinucleotide phosphate - reduced + aspsa c L-Aspartate 4-semialdehyde  (cytosol)
   Genes: WP_014621231

127. aspsa c+pyr c→23dhdp c+h c+2.0h2o c (DHDPS__cytop)
   aspsa c L-Aspartate 4-semialdehyde + pyr c Pyruvate -> 23dhdp c 2,3-Dihydrodipicolinate + h c H+ + 2 h2o c H2O H2O  (cytosol)
   Genes: WP_014608458

128. 23dhdp c+h c+nadph c→nadp c+thdp c (DHDPRy__cytop), EC 1.3.1.26
   23dhdp c 2,3-Dihydrodipicolinate + h c H+ + nadph c Nicotinamide adenine dinucleotide phosphate - reduced -> thdp c 2,3,4,5-Tetrahydrodipicolinate + nadp c Nicotinamide adenine dinucleotide phosphate  (cytosol)
   Genes: WP_004197279

129. glyc3p c+nadp c⇌dhap c+h c+nadph c (G3PD2__cytop), EC 1.1.1.94
   nadp c Nicotinamide adenine dinucleotide phosphate + glyc3p c Glycerol 3-phosphate <-> h c H+ + nadph c Nicotinamide adenine dinucleotide phosphate - reduced + dhap c Dihydroxyacetone phosphate  (cytosol)
   Genes: WP_011226601

130. s17bp c⇌dhap c+e4p c (FBA3__cytop), EC 4.1.2.13
   s17bp c Sedoheptulose 1,7-bisphosphate <-> dhap c Dihydroxyacetone phosphate + e4p c D-Erythrose 4-phosphate  (cytosol)
   Genes: WP_014608782

131. e4p c+h2o c+pep c→2dda7p c+pi c (DDPA__cytop), EC 2.5.1.54
   pep c Phosphoenolpyruvate + h2o c H2O H2O + e4p c D-Erythrose 4-phosphate -> pi c Phosphate + 2dda7p c 2-Dehydro-3-deoxy-D-arabino-heptonate 7-phosphate  (cytosol)
   Genes: WP_002951880 or WP_011681613

132. 2dda7p c→3dhq c+pi c (DHQS__cytop), EC 4.2.3.4
   2dda7p c 2-Dehydro-3-deoxy-D-arabino-heptonate 7-phosphate -> pi c Phosphate + 3dhq c 3-Dehydroquinate  (cytosol)
   Genes: WP_014621367

133. nad c+quin c⇌3dhq c+2.0h c+nadh c (QUINDH__cytop), EC 1.1.1.282, 1.1.1.24
   quin c Quinate + nad c Nicotinamide adenine dinucleotide <-> 2 h c H+ + nadh c Nicotinamide adenine dinucleotide - reduced + 3dhq c 3-Dehydroquinate  (cytosol)
   Genes: WP_014621366

134. 3dhq c→3dhsk c+h2o c (DHQTi__cytop), EC 4.2.1.10
   3dhq c 3-Dehydroquinate -> 3dhsk c 3-Dehydroshikimate + h2o c H2O H2O  (cytosol)
   Genes: WP_002947238

135. 3dhsk c+h c+nadph c⇌nadp c+skm c (SHK3Dr__cytop), EC 1.1.1.282, 1.1.1.25
   3dhsk c 3-Dehydroshikimate + h c H+ + nadph c Nicotinamide adenine dinucleotide phosphate - reduced <-> nadp c Nicotinamide adenine dinucleotide phosphate + skm c Shikimate  (cytosol)
   Genes: WP_014621366

136. 2dhp c+h c+nadph c⇌nadp c+pant R c (DPR_copy2__cytop), EC 1.1.1.169
   h c H+ + nadph c Nicotinamide adenine dinucleotide phosphate - reduced + 2dhp c 2-Dehydropantoate <-> nadp c Nicotinamide adenine dinucleotide phosphate + pant R c (R)-Pantoate  (cytosol)
   Genes: WP_014621038

137. 2.0h c+nadph c+1p3h5c c⇌nadp c+4hpro LT c (HPROb__cytop), EC 1.5.1.2, 1.5.1.12
   2 h c H+ + nadph c Nicotinamide adenine dinucleotide phosphate - reduced + 1p3h5c c L 1 Pyrroline 3 hydroxy 5 carboxylate C5H6NO3 <-> 4hpro LT c Trans 4 Hydroxy L proline C5H9NO3 + nadp c Nicotinamide adenine dinucleotide phosphate  (cytosol)
   Genes: WP_011226616

138. 3omrsACP c+h c+nadph c⇌3hmrsACP c+nadp c (3OAR140__cytop), EC 1.1.1.100, 2.3.1.86, 2.3.1.85
   h c H+ + nadph c Nicotinamide adenine dinucleotide phosphate - reduced + 3omrsACP c 3-Oxotetradecanoyl-[acyl-carrier protein] <-> nadp c Nicotinamide adenine dinucleotide phosphate + 3hmrsACP c (R)-3-Hydroxytetradecanoyl-[acyl-carrier protein]  (cytosol)
   Genes: WP_014621399 or WP_002949780

139. 3hmrsACP c→h2o c+tmrs2eACP c (3HAD140__cytop), EC 2.3.1.86, 2.3.1.85, 4.2.1.59, 4.2.1.61
   3hmrsACP c (R)-3-Hydroxytetradecanoyl-[acyl-carrier protein] -> h2o c H2O H2O + tmrs2eACP c Trans-Tetradec-2-enoyl-[acyl-carrier protein]  (cytosol)
   Genes: WP_002885470

140. 3opalmACP c+h c+nadph c⇌3hpalmACP c+nadp c (3OAR160__cytop), EC 1.1.1.100, 2.3.1.86, 2.3.1.85
   h c H+ + nadph c Nicotinamide adenine dinucleotide phosphate - reduced + 3opalmACP c 3-Oxohexadecanoyl-[acyl-carrier protein] <-> 3hpalmACP c R-3-hydroxypalmitoyl-[acyl-carrier protein] + nadp c Nicotinamide adenine dinucleotide phosphate  (cytosol)
   Genes: WP_014621399 or WP_002949780

141. 3hpalmACP c→h2o c+tpalm2eACP c (3HAD160__cytop), EC 2.3.1.86, 2.3.1.85, 4.2.1.59, 4.2.1.61
   3hpalmACP c R-3-hydroxypalmitoyl-[acyl-carrier protein] -> h2o c H2O H2O + tpalm2eACP c Trans-Hexadec-2-enoyl-[acyl-carrier protein]  (cytosol)
   Genes: WP_002885470

142. acg5sa c+nadp c+pi c⇌acg5p c+h c+nadph c (AGPR__cytop), EC 1.2.1.38
   pi c Phosphate + nadp c Nicotinamide adenine dinucleotide phosphate + acg5sa c N-Acetyl-L-glutamate 5-semialdehyde <-> acg5p c N-Acetyl-L-glutamyl 5-phosphate + h c H+ + nadph c Nicotinamide adenine dinucleotide phosphate - reduced  (cytosol)
   Genes: WP_014621228

143. h c+orn c→co2 c+ptrc c (ORNDC__cytop), EC 4.1.1.17
   h c H+ + orn c Ornithine -> co2 c CO2 CO2 + ptrc c Putrescine  (cytosol)
   Genes: WP_014621132 or WP_014621304

144. h c+2.0pyr c→alac S c+co2 c (ACLS__cytop), EC 2.2.1.6
   h c H+ + 2 pyr c Pyruvate -> co2 c CO2 CO2 + alac S c (S)-2-Acetolactate  (cytosol)
   Genes: WP_014622011 or WP_002949243 or WP_002950643 or WP_011226635

145. alac S c+h c→co2 c+actn R c (ACLDC__cytop), EC 4.1.1.5
   h c H+ + alac S c (S)-2-Acetolactate -> actn R c R Acetoin C4H8O2 + co2 c CO2 CO2  (cytosol)
   Genes: WP_011227170

146. nad c+btd RR c⇌h c+nadh c+actn R c (BTDD_RR__cytop), EC 1.1.1.4
   nad c Nicotinamide adenine dinucleotide + btd_RR_c_ R R 2 3 Butanediol C4H10O2 <-> actn R c R Acetoin C4H8O2 + h c H+ + nadh c Nicotinamide adenine dinucleotide - reduced  (cytosol)
   Genes: WP_011681096

147. nad c+actn R c→h c+nadh c+diact c (ACTD__cytop), EC 1.1.1.303
   actn R c R Acetoin C4H8O2 + nad c Nicotinamide adenine dinucleotide -> diact_c_Diacetyl C4H6O2 + h c H+ + nadh c Nicotinamide adenine dinucleotide - reduced  (cytosol)
   Genes: WP_002949780

148. dcaACP c+3.0h c+malACP c+2.0nadph c→ACP c+co2 c+ddcaACP c+h2o c+2.0nadp c (FASC120ACP__cytop)
   3 h c H+ + 2 nadph c Nicotinamide adenine dinucleotide phosphate - reduced + malACP c Malonyl-[acyl-carrier protein] + dcaACP c Decanoyl-ACP (n-C10:0ACP) -> co2 c CO2 CO2 + ACP c Acyl carrier protein + 2 nadp c Nicotinamide adenine dinucleotide phosphate + h2o c H2O H2O + ddcaACP c Dodecanoyl-ACP (n-C12:0ACP)  (cytosol)

149. ddcaACP c+h c+malACP c→3omrsACP c+ACP c+co2 c (3OAS140__cytop), EC 2.3.1.86
   h c H+ + malACP c Malonyl-[acyl-carrier protein] + ddcaACP c Dodecanoyl-ACP (n-C12:0ACP) -> co2 c CO2 CO2 + ACP c Acyl carrier protein + 3omrsACP c 3-Oxotetradecanoyl-[acyl-carrier protein]  (cytosol)
   Genes: WP_011680782

150. ddcaACP c+h c+pi c→ACP c+ddcap c (ACPPAT120__cytop)
   pi c Phosphate + h c H+ + ddcaACP c Dodecanoyl-ACP (n-C12:0ACP) -> ACP c Acyl carrier protein + ddcap c Dodecanoly-phosphate (n-C12:0)  (cytosol)

151. ddcap c+glyc3p c→1ddecg3p c+h c+pi c (APG3PAT120__cytop)
   glyc3p c Glycerol 3-phosphate + ddcap c Dodecanoly-phosphate (n-C12:0) -> pi c Phosphate + 1ddecg3p c 1-dodecanoyl-sn-glycerol 3-phosphate + h c H+  (cytosol)
   Genes: WP_002950167

152. 2.0h c+malACP c+nadph c+palmACP c→ACP c+co2 c+h2o c+nadp c+octeACP c (FASC181ACP__cytop)
   2 h c H+ + nadph c Nicotinamide adenine dinucleotide phosphate - reduced + malACP c Malonyl-[acyl-carrier protein] + palmACP c Palmitoyl-ACP (n-C16:0ACP) -> co2 c CO2 CO2 + ACP c Acyl carrier protein + nadp c Nicotinamide adenine dinucleotide phosphate + octeACP c Cis-octadec-11-enoyl-[acyl-carrier protein] (n-C18:1) + h2o c H2O H2O  (cytosol)

153. h2o c+nadp c→nad c+pi c (NADPPPS__cytop), EC 3.1.3.2, 3.1.3.1
   nadp c Nicotinamide adenine dinucleotide phosphate + h2o c H2O H2O -> pi c Phosphate + nad c Nicotinamide adenine dinucleotide  (cytosol)

154. 2oph c+2.0atp c+3.0h2o c+nad c→2ohph c+2.0adp c+3.0h c+nadh c+2.0pi c (OPHHX3__cytop)
   nad c Nicotinamide adenine dinucleotide + 2oph c 2-Octaprenylphenol + 2 atp c ATP C10H12N5O13P3 + 3 h2o c H2O H2O -> 2 pi c Phosphate + 2 adp c ADP C10H12N5O10P2 + 3 h c H+ + nadh c Nicotinamide adenine dinucleotide - reduced + 2ohph c 2-Octaprenyl-6-hydroxyphenol  (cytosol)

155. 4mop c+h c+nadh c⇌nad c+2hxic L c (2HXICDH__cytop)
   h c H+ + nadh c Nicotinamide adenine dinucleotide - reduced + 4mop c 4-Methyl-2-oxopentanoate <-> nad c Nicotinamide adenine dinucleotide + 2hxic L c L 2 hydroxyisocaproate  (cytosol)
   Genes: WP_014621038

156. nad c+pdx5p c→h c+nadh c+pydx5p c (PDX5PO2__cytop)
   nad c Nicotinamide adenine dinucleotide + pdx5p c Pyridoxine 5'-phosphate -> pydx5p c Pyridoxal 5'-phosphate + h c H+ + nadh c Nicotinamide adenine dinucleotide - reduced  (cytosol)

157. 2.0ala D c+atp c⇌adp c+alaala c+h c+pi c (ALAALAr__cytop), EC 6.3.2.4
   2 ala D c D-Alanine + atp c ATP C10H12N5O13P3 <-> pi c Phosphate + adp c ADP C10H12N5O10P2 + h c H+ + alaala c D-Alanyl-D-alanine  (cytosol)
   Genes: WP_014621882

158. alaala c+atp c+ugmd c→adp c+h c+pi c+ugmda c (UGMDDS__cytop), EC 6.3.2.10
   alaala c D-Alanyl-D-alanine + ugmd c UDP-N-acetylmuramoyl-L-alanyl-D-gamma-glutamyl-meso-2,6-diaminopimelate + atp c ATP C10H12N5O13P3 -> pi c Phosphate + adp c ADP C10H12N5O10P2 + h c H+ + ugmda c UDP-N-acetylmuramoyl-L-alanyl-D-glutamyl-meso-2,6-diaminopimeloyl-D-alanyl-D-alanine  (cytosol)
   Genes: WP_014608619

159. 3sala c+2.0h c→ala L c+so2 c (CYSSADS__cytop), EC 4.1.1.12, 4.4.1.1
   2 h c H+ + 3sala c 3-Sulfino-L-alanine -> ala L c L-Alanine + so2 c Sulfur dioxide  (cytosol)
   Genes: WP_011680670 or WP_014608554 or WP_002949814

160. akg c+ala L c⇌glu L c+pyr c (ALATA_L__cytop), EC 2.6.1.2
   akg c 2-Oxoglutarate + ala L c L-Alanine <-> glu L c L-Glutamate + pyr c Pyruvate  (cytosol)
   Genes: WP_011680586 or WP_014621227 or WP_014621460 or WP_011226456 or WP_011680761

161. acorn c+glu L c⇌acglu c+orn L c (ORNTAC_1__cytop), EC 2.3.1.35
   glu L c L-Glutamate + acorn c N2-Acetyl-L-ornithine <-> acglu c N-Acetyl-L-glutamate + orn__L_c_L Ornithine C5H13N2O2  (cytosol)
   Genes: WP_014621229

162. acglu c+atp c→acg5p c+adp c (ACGK__cytop), EC 2.7.2.8
   acglu c N-Acetyl-L-glutamate + atp c ATP C10H12N5O13P3 -> adp c ADP C10H12N5O10P2 + acg5p c N-Acetyl-L-glutamyl 5-phosphate  (cytosol)
   Genes: WP_014608052

163. acorn c+glu L c⇌acglu c+orn c (ORNTAC__cytop), EC 2.3.1.35
   glu L c L-Glutamate + acorn c N2-Acetyl-L-ornithine <-> acglu c N-Acetyl-L-glutamate + orn c Ornithine  (cytosol)
   Genes: WP_014621229

164. cbp c+orn c⇌citr L c+h c+pi c (OCBT__cytop), EC 2.1.3.3
   orn c Ornithine + cbp c Carbamoyl phosphate <-> pi c Phosphate + h c H+ + citr L c L-Citrulline  (cytosol)
   Genes: WP_014621346

165. cbp c+orn L c⇌citr L c+h c+pi c (OCBT_1__cytop), EC 2.1.3.3
   orn__L_c_L Ornithine C5H13N2O2 + cbp c Carbamoyl phosphate <-> pi c Phosphate + h c H+ + citr L c L-Citrulline  (cytosol)
   Genes: WP_014621346

166. asp L c+atp c+citr L c→amp c+argsuc c+h c+ppi c (ARGSS__cytop), EC 6.3.4.5
   citr L c L-Citrulline + asp L c L-Aspartate + atp c ATP C10H12N5O13P3 -> amp c AMP C10H12N5O7P + argsuc c N(omega)-(L-Arginino)succinate + h c H+ + ppi c Diphosphate  (cytosol)
   Genes: WP_002953531

167. argsuc c⇌arg L c+fum c (ARGSL__cytop), EC 4.3.2.1
   argsuc c N(omega)-(L-Arginino)succinate <-> arg L c L-Arginine + fum c Fumarate  (cytosol)
   Genes: WP_002953530

168. arg L c+atp c+trnaarg c→amp c+argtrna c+ppi c (ARGTRS__cytop), EC 6.1.1.19
   trnaarg c TRNA(Arg) + arg L c L-Arginine + atp c ATP C10H12N5O13P3 -> amp c AMP C10H12N5O7P + argtrna c L-Arginyl-tRNA(Arg) + ppi c Diphosphate  (cytosol)
   Genes: WP_014621010

169. 0.086alatrna c+0.041argtrna c+0.059asntrna c+0.031asptrna c+0.306atp c+0.034cystrna c+0.064glntrna c+0.036glutrna c+0.092glytrna c+2.0gtp c+2.306h2o c+0.015histrna c+0.061iletrna c+0.087leutrna c+0.072lystrna c+0.025mettrna c+0.038phetrna c+0.035protrna c+0.051sertrna c+0.056thrtrna c+0.017trptrna c+0.027tyrtrna c+0.072valtrna c⇌0.306adp c+2.0gdp c+2.306h c+2.306pi c+0.086trnaala c+0.041trnaarg c+0.059trnaasn c+0.031trnaasp c+0.034trnacys c+0.064trnagln c+0.036trnaglu c+0.092trnagly c+0.015trnahis c+0.061trnaile c+0.087trnaleu c+0.072trnalys c+0.025trnamet c+0.038trnaphe c+0.035trnapro c+0.051trnaser c+0.056trnathr c+0.017trnatrp c+0.027trnatyr c+0.072trnaval c+0.001PROT LLA c (PROTS_LLA__cytop)
   0.034 cystrna c L-Cysteinyl-tRNA(Cys) + 0.072 valtrna c L-Valyl-tRNA(Val) + 0.031 asptrna c L-Aspartyl-tRNA(Asp) + 0.041 argtrna c L-Arginyl-tRNA(Arg) + 0.038 phetrna c L-Phenylalanyl-tRNA(Phe) + 0.092 glytrna c Glycyl-tRNA(Gly) + 0.064 glntrna c L-Glutaminyl-tRNA(Gln) + 2.306 h2o c H2O H2O + 0.036 glutrna c L-Glutamyl-tRNA(Glu) + 0.059 asntrna c L-Asparaginyl-tRNA(Asn) + 0.035 protrna c L-Prolyl-tRNA(Pro) + 0.086 alatrna c L-Alanyl-tRNA(Ala) + 0.087 leutrna c L-Leucyl-tRNA(Leu) + 0.061 iletrna c L-Isoleucyl-tRNA(Ile) + 0.051 sertrna c L-Seryl-tRNA(Ser) + 0.027 tyrtrna c L-Tyrosyl-tRNA(Tyr) + 0.056 thrtrna c L-Threonyl-tRNA(Thr) + 0.072 lystrna c L-Lysine-tRNA (Lys) + 0.025 mettrna c L-Methionyl-tRNA (Met) + 0.017 trptrna c L-Tryptophanyl-tRNA(Trp) + 0.306 atp c ATP C10H12N5O13P3 + 2 gtp c GTP C10H12N5O14P3 + 0.015 histrna c L-Histidyl-tRNA(His) -> 0.041 trnaarg c TRNA(Arg) + 0.306 adp c ADP C10H12N5O10P2 + 0.059 trnaasn c TRNA Asn C10H17O10PR2 + 0.038 trnaphe c TRNA(Phe) + 0.015 trnahis c TRNA(His) + 0.061 trnaile c TRNA(Ile) + 0.092 trnagly c TRNA(Gly) + 0.034 trnacys c TRNA(Cys) + 0.001 PROT LLA c Protein for biomass Lactis specific v1 + 0.025 trnamet c TRNA(Met) + 2.306 pi c Phosphate + 0.036 trnaglu c TRNA (Glu) + 0.027 trnatyr c TRNA(Tyr) + 2.306 h c H+ + 0.072 trnaval c TRNA(Val) + 0.072 trnalys c TRNA(Lys) + 0.086 trnaala c TRNA(Ala) + 0.031 trnaasp c TRNA(Asp) + 0.087 trnaleu c TRNA(Leu) + 0.056 trnathr c TRNA(Thr) + 0.017 trnatrp c TRNA(Trp) + 0.035 trnapro c TRNA(Pro) + 2 gdp c GDP C10H12N5O11P2 + 0.051 trnaser c TRNA(Ser) + 0.064 trnagln c TRNA(Gln)  (cytosol) Closed in the default model.

170. 2.0flxr c+gtp c+2.0h c→dgtp c+2.0flxso c+h2o c (RNTR2c2__cytop)
   2 h c H+ + 2 flxr c Flavodoxin reduced + gtp c GTP C10H12N5O14P3 -> dgtp c DGTP C10H12N5O13P3 + 2 flxso c Flavodoxin semi oxidized + h2o c H2O H2O  (cytosol)

171. atp c+dgdp c⇌adp c+dgtp c (NDPK5__cytop), EC 2.7.4.6
   dgdp c DGDP C10H12N5O10P2 + atp c ATP C10H12N5O13P3 <-> adp c ADP C10H12N5O10P2 + dgtp c DGTP C10H12N5O13P3  (cytosol)
   Genes: WP_002952136 or WP_002947909

172. 4ppcys c+h c→co2 c+pan4p c (PPCDC__cytop), EC 4.1.1.36
   h c H+ + 4ppcys c N-((R)-4-Phosphopantothenoyl)-L-cysteine -> pan4p c Pantetheine 4'-phosphate + co2 c CO2 CO2  (cytosol)
   Genes: WP_014608202 or WP_014621303

173. atp c+h c+pan4p c→dpcoa c+ppi c (PTPATi__cytop), EC 2.7.7.3
   pan4p c Pantetheine 4'-phosphate + h c H+ + atp c ATP C10H12N5O13P3 -> ppi c Diphosphate + dpcoa c Dephospho-CoA  (cytosol)
   Genes: WP_014621910

174. atp c+dpcoa c→adp c+coa c+h c (DPCOAK__cytop), EC 2.7.1.24
   atp c ATP C10H12N5O13P3 + dpcoa c Dephospho-CoA -> adp c ADP C10H12N5O10P2 + h c H+ + coa c Coenzyme A  (cytosol)
   Genes: WP_014621355

175. atp c+coa c+crn c→adp c+crncoa c+pi c (CRNCAL2__cytop)
   crn c L-Carnitine + atp c ATP C10H12N5O13P3 + coa c Coenzyme A -> pi c Phosphate + adp c ADP C10H12N5O10P2 + crncoa c L-Carnitinyl-CoA  (cytosol)
   Genes: WP_011681022

176. crncoa c⇌ctbtcoa c+h2o c (CRNCDH__cytop), EC 4.2.1.149
   crncoa c L-Carnitinyl-CoA <-> ctbtcoa c Crotonobetainyl-CoA + h2o c H2O H2O  (cytosol)
   Genes: WP_002949770

177. crncoa c⇌crnDcoa c (CRNCAR__cytop)
   crncoa c L-Carnitinyl-CoA <-> crnDcoa c D-carnitinyl-CoA  (cytosol)
   Genes: WP_002949770

178. ins c+pi c⇌hxan c+r1p c (PUNP5__cytop), EC 2.4.2.1, 2.4.2.15
   pi c Phosphate + ins c Inosine <-> r1p c Alpha-D-Ribose 1-phosphate + hxan c Hypoxanthine  (cytosol)
   Genes: WP_014621642 or WP_011681179

179. hxan c+prpp c→imp c+ppi c (HXPRT__cytop), EC 2.4.2.8
   prpp c 5-Phospho-alpha-D-ribose 1-diphosphate + hxan c Hypoxanthine -> imp c IMP C10H11N4O8P + ppi c Diphosphate  (cytosol)
   Genes: WP_002948598

180. h2o c+imp c+nad c→h c+nadh c+xmp c (IMPD__cytop), EC 1.1.1.205
   imp c IMP C10H11N4O8P + nad c Nicotinamide adenine dinucleotide + h2o c H2O H2O -> h c H+ + nadh c Nicotinamide adenine dinucleotide - reduced + xmp c Xanthosine 5'-phosphate  (cytosol)
   Genes: WP_011227627

181. h c+mthgxl c+nadph c→acetol c+nadp c (ALR2__cytop)
   mthgxl c Methylglyoxal + h c H+ + nadph c Nicotinamide adenine dinucleotide phosphate - reduced -> nadp c Nicotinamide adenine dinucleotide phosphate + acetol c Acetol cytosol  (cytosol)
   Genes: WP_002951320

182. nadp c+dtdp6dm c⇌dtdp4d6dm c+h c+nadph c (TDPDRR_1__cytop)
   nadp c Nicotinamide adenine dinucleotide phosphate + dtdp6dm c DTDP 6 deoxy L mannose <-> dtdp4d6dm c DTDP-4-dehydro-6-deoxy-L-mannose + h c H+ + nadph c Nicotinamide adenine dinucleotide phosphate - reduced  (cytosol)
   Genes: WP_014621820

183. 3mob c+h c+nadh c⇌nad c+2h3mb c (2H3MBDH__cytop)
   h c H+ + nadh c Nicotinamide adenine dinucleotide - reduced + 3mob c 3-Methyl-2-oxobutanoate <-> 2h3mb c 2 hydroxy 3 methyl butanoate + nad c Nicotinamide adenine dinucleotide  (cytosol)
   Genes: WP_014621038

184. atp c+nad c→adp c+h c+nadp c (NADK__cytop), EC 2.7.1.23
   nad c Nicotinamide adenine dinucleotide + atp c ATP C10H12N5O13P3 -> adp c ADP C10H12N5O10P2 + h c H+ + nadp c Nicotinamide adenine dinucleotide phosphate  (cytosol)
   Genes: WP_041829076

185. h c+nac c+r1p c→pi c+nicrns c (NP1__cytop), EC 2.4.2.1
   h c H+ + nac c Nicotinate + r1p c Alpha-D-Ribose 1-phosphate -> pi c Phosphate + nicrns c Nicotinate D-ribonucleoside  (cytosol)
   Genes: WP_011681179

186. pi c+uri c⇌r1p c+ura c (PYNP2r__cytop), EC 2.4.2.2, 2.4.2.3
   pi c Phosphate + uri c Uridine <-> ura c Uracil + r1p c Alpha-D-Ribose 1-phosphate  (cytosol)
   Genes: WP_014621642

187. pi c+rnam c⇌h c+ncam c+r1p c (PNP__cytop), EC 2.4.2.1
   pi c Phosphate + rnam c N Ribosylnicotinamide C11H15N2O5 <-> ncam c Nicotinamide + h c H+ + r1p c Alpha-D-Ribose 1-phosphate  (cytosol)
   Genes: WP_011681179

188. co2 c+h2o c⇌h c+hco3 c (HCO3E__cytop), EC 4.2.1.1
   co2 c CO2 CO2 + h2o c H2O H2O <-> h c H+ + hco3 c Bicarbonate  (cytosol)

189. etoh c+nad c⇌acald c+h c+nadh c (ALCD2x__cytop), EC 1.1.1.71, 1.1.1.1
   etoh c Ethanol + nad c Nicotinamide adenine dinucleotide <-> acald c Acetaldehyde + h c H+ + nadh c Nicotinamide adenine dinucleotide - reduced  (cytosol)
   Genes: WP_011681096

190. h c+nadph c+3oxocdacp c→nadp c+3hocdacp c (HODR8__cytop)
   h c H+ + nadph c Nicotinamide adenine dinucleotide phosphate - reduced + 3oxocdacp c 3 Oxooctadecanoyl acp -> nadp c Nicotinamide adenine dinucleotide phosphate + 3hocdacp c 3R 3 Hydroxyoctadecanoyl acyl carrier protein  (cytosol)
   Genes: WP_002949780

191. 3hocdacp c→h2o c+2tocdacp c (HODHL8__cytop)
   3hocdacp c 3R 3 Hydroxyoctadecanoyl acyl carrier protein -> 2tocdacp c Trans Octadec 2 enoyl acyl carrier protein + h2o c H2O H2O  (cytosol)
   Genes: WP_002885470

192. 2tocdacp c⇌2cocdacp c (FABM2__cytop)
   2tocdacp c Trans Octadec 2 enoyl acyl carrier protein <-> 2cocdacp c Cis Octadec 2 enoyl acyl carrier protein  (cytosol)

193. amet c+2cocdacp c→ahcys c+h c+cpocdacp c (CFAS180__cytop)
   amet c S-Adenosyl-L-methionine + 2cocdacp c Cis Octadec 2 enoyl acyl carrier protein -> ahcys c S-Adenosyl-L-homocysteine + h c H+ + cpocdacp c Cyclopropanoyl octadecanoyl acyl carrier protein  (cytosol)
   Genes: WP_011680651

194. ahcys c+h2o c→ade c+rhcys c (AHCYSNS__cytop), EC 3.2.2.9
   ahcys c S-Adenosyl-L-homocysteine + h2o c H2O H2O -> ade c Adenine + rhcys c S-Ribosyl-L-homocysteine  (cytosol)
   Genes: WP_014621328

195. dad 2 c+pi c⇌2dr1p c+ade c (PUNP2__cytop), EC 2.4.2.1
   pi c Phosphate + dad 2 c Deoxyadenosine <-> ade c Adenine + 2dr1p c 2-Deoxy-D-ribose 1-phosphate  (cytosol)
   Genes: WP_014621642 or WP_011681179

196. duri c+pi c⇌2dr1p c+ura c (DURIPP__cytop), EC 2.4.2.1, 2.4.2.2, 2.4.2.3, 2.4.2.4
   pi c Phosphate + duri c Deoxyuridine <-> ura c Uracil + 2dr1p c 2-Deoxy-D-ribose 1-phosphate  (cytosol)
   Genes: WP_014621642

197. 2dr1p c⇌2dr5p c (PPM2__cytop), EC 5.4.2.7
   2dr1p c 2-Deoxy-D-ribose 1-phosphate <-> 2dr5p c 2-Deoxy-D-ribose 5-phosphate  (cytosol)
   Genes: WP_014727445

198. din c+pi c⇌2dr1p c+hxan c (PUNP6__cytop), EC 2.4.2.1, 2.4.2.4
   pi c Phosphate + din c Deoxyinosine <-> 2dr1p c 2-Deoxy-D-ribose 1-phosphate + hxan c Hypoxanthine  (cytosol)
   Genes: WP_014621642

199. dgsn c+pi c⇌2dr1p c+gua c (PUNP4__cytop), EC 2.4.2.1, 2.4.2.4
   pi c Phosphate + dgsn c Deoxyguanosine <-> gua c Guanine + 2dr1p c 2-Deoxy-D-ribose 1-phosphate  (cytosol)
   Genes: WP_014621642 or WP_011681179

200. gua c+prpp c→gmp c+ppi c (GUAPRT__cytop), EC 2.4.2.7, 2.4.2.8, 2.4.2.22
   gua c Guanine + prpp c 5-Phospho-alpha-D-ribose 1-diphosphate -> gmp c GMP C10H12N5O8P + ppi c Diphosphate  (cytosol)
   Genes: WP_002947203 or WP_002948598

201. atp c+gmp c⇌adp c+gdp c (GK1__cytop), EC 2.7.4.8
   gmp c GMP C10H12N5O8P + atp c ATP C10H12N5O13P3 <-> adp c ADP C10H12N5O10P2 + gdp c GDP C10H12N5O11P2  (cytosol)
   Genes: WP_014608537

202. datp c+gmp c⇌dadp c+gdp c (GK2__cytop), EC 2.7.4.8
   gmp c GMP C10H12N5O8P + datp c DATP C10H12N5O12P3 <-> gdp c GDP C10H12N5O11P2 + dadp c DADP C10H12N5O9P2  (cytosol)
   Genes: WP_014608537

203. atp c+dadp c⇌adp c+datp c (NDPK8__cytop), EC 2.7.4.6
   dadp c DADP C10H12N5O9P2 + atp c ATP C10H12N5O13P3 <-> adp c ADP C10H12N5O10P2 + datp c DATP C10H12N5O12P3  (cytosol)
   Genes: WP_002952136 or WP_002947909

204. atp c+damp c⇌adp c+dadp c (DADK_copy1__cytop), EC 2.7.4.3, 2.7.4.11, 2.7.4.13
   damp c DAMP C10H12N5O6P + atp c ATP C10H12N5O13P3 <-> adp c ADP C10H12N5O10P2 + dadp c DADP C10H12N5O9P2  (cytosol)
   Genes: WP_002952136

205. gmp c+h2o c→gsn c+pi c (NTD9__cytop), EC 3.1.3.5
   gmp c GMP C10H12N5O8P + h2o c H2O H2O -> pi c Phosphate + gsn c Guanosine  (cytosol)
   Genes: WP_082321149

206. gsn c+pi c⇌gua c+r1p c (PUNP3__cytop), EC 2.4.2.1, 2.4.2.15
   pi c Phosphate + gsn c Guanosine <-> gua c Guanine + r1p c Alpha-D-Ribose 1-phosphate  (cytosol)
   Genes: WP_014621642 or WP_011681179

207. pi c+xtsn c⇌r1p c+xan c (PUNP7__cytop), EC 2.4.2.1
   pi c Phosphate + xtsn c Xanthosine <-> r1p c Alpha-D-Ribose 1-phosphate + xan c Xanthine  (cytosol)
   Genes: WP_014621642

208. atp c+r1p c→adp c+h c+r15bp c (R1PK__cytop)
   r1p c Alpha-D-Ribose 1-phosphate + atp c ATP C10H12N5O13P3 -> adp c ADP C10H12N5O10P2 + h c H+ + r15bp c D-Ribose 1,5-bisphosphate  (cytosol)

209. 2.0h c+2.0nadh c+o2 c⇌2.0h2o c+2.0nad c (NOX2__cytop)
   2 h c H+ + 2 nadh c Nicotinamide adenine dinucleotide - reduced + o2 c O2 O2 -> 2 nad c Nicotinamide adenine dinucleotide + 2 h2o c H2O H2O  (cytosol)
   Genes: WP_011681305 Closed in the default model.

210. nad c+thr L c→2aobut c+h c+nadh c (THRD__cytop), EC 1.1.1.103
   thr L c L-Threonine + nad c Nicotinamide adenine dinucleotide -> h c H+ + nadh c Nicotinamide adenine dinucleotide - reduced + 2aobut c L-2-Amino-3-oxobutanoate  (cytosol)
   Genes: WP_011681096

211. h c+mercppyr c+nadh c⇌nad c+mercplac c (MCLORi__cytop), EC 1.1.1.27
   h c H+ + nadh c Nicotinamide adenine dinucleotide - reduced + mercppyr c Mercaptopyruvate <-> mercplac c 3-Mercaptolactate + nad c Nicotinamide adenine dinucleotide  (cytosol)
   Genes: WP_014621369 or WP_014621732

212. h2o c+nad c→adprib c+h c+ncam c (NADN__cytop), EC 3.2.2.6, 3.2.2.5
   nad c Nicotinamide adenine dinucleotide + h2o c H2O H2O -> ncam c Nicotinamide + h c H+ + adprib c ADPribose C15H21N5O14P2  (cytosol)

213. adprib c+h2o c→amp c+2.0h c+r5p c (ADPRDP__cytop), EC 3.6.1.13
   adprib c ADPribose C15H21N5O14P2 + h2o c H2O H2O -> amp c AMP C10H12N5O7P + r5p c Alpha-D-Ribose 5-phosphate + 2 h c H+  (cytosol)
   Genes: WP_014607832 or WP_002947978

214. h c+nadph c+3oxdeacp c→nadp c+3hdeacp c (HDER4__cytop)
   h c H+ + nadph c Nicotinamide adenine dinucleotide phosphate - reduced + 3oxdeacp c 3 Oxodecanoyl acyl carrier protein -> nadp c Nicotinamide adenine dinucleotide phosphate + 3hdeacp c 3R 3 Hydroxydecanoyl acyl carrier protein  (cytosol)
   Genes: WP_002949780

215. 3hdeacp c→h2o c+2tdeacp c (HDEHL4__cytop)
   3hdeacp c 3R 3 Hydroxydecanoyl acyl carrier protein -> h2o c H2O H2O + 2tdeacp c Trans Dec 2 enoyl acyl carrier protein  (cytosol)
   Genes: WP_002885470

216. aspsa c+nadp c+pi c⇌4pasp c+h c+nadph c (ASAD__cytop), EC 1.2.1.11
   pi c Phosphate + nadp c Nicotinamide adenine dinucleotide phosphate + aspsa c L-Aspartate 4-semialdehyde <-> 4pasp c 4-Phospho-L-aspartate + h c H+ + nadph c Nicotinamide adenine dinucleotide phosphate - reduced  (cytosol)
   Genes: WP_014621738

217. asp L c+atp c⇌4pasp c+adp c (ASPK__cytop), EC 2.7.2.4
   asp L c L-Aspartate + atp c ATP C10H12N5O13P3 <-> 4pasp c 4-Phospho-L-aspartate + adp c ADP C10H12N5O10P2  (cytosol)
   Genes: WP_002949766

218. h c+malacp c+octacp c→co2 c+3oxdeacp c+acp c (MCMAT4__cytop)
   h c H+ + octacp c Octanoyl acyl carrier protein + malacp_c_Malonyl acyl carrier protein -> co2 c CO2 CO2 + 3oxdeacp c 3 Oxodecanoyl acyl carrier protein + acp c Acyl carrier Protein  (cytosol)
   Genes: WP_011680782

219. h c+nadph c+3oxddacp c→nadp c+3hddacp c (HDDR5__cytop)
   h c H+ + nadph c Nicotinamide adenine dinucleotide phosphate - reduced + 3oxddacp c 3 Oxododecanoyl acyl carrier protein -> nadp c Nicotinamide adenine dinucleotide phosphate + 3hddacp c 3 Hydroxydodecanoyl acyl carrier protein  (cytosol)
   Genes: WP_002949780

220. 3hddacp c→h2o c+2tddacp c (HDDHL5__cytop)
   3hddacp c 3 Hydroxydodecanoyl acyl carrier protein -> 2tddacp c Trans Dodec 2 enoyl acyl carrier protein + h2o c H2O H2O  (cytosol)
   Genes: WP_002885470

221. dhf c+h c+nadph c⇌nadp c+thf c (DHFR__cytop), EC 1.5.1.3
   h c H+ + nadph c Nicotinamide adenine dinucleotide phosphate - reduced + dhf c 7,8-Dihydrofolate <-> nadp c Nicotinamide adenine dinucleotide phosphate + thf c 5,6,7,8-Tetrahydrofolate  (cytosol)
   Genes: WP_014621336 or WP_002949780

222. 3odecACP c+h c+nadph c⇌3hdecACP c+nadp c (3OAR100__cytop), EC 1.1.1.100, 2.3.1.86, 2.3.1.85
   h c H+ + nadph c Nicotinamide adenine dinucleotide phosphate - reduced + 3odecACP c 3-Oxodecanoyl-[acyl-carrier protein] <-> nadp c Nicotinamide adenine dinucleotide phosphate + 3hdecACP c (R)-3-Hydroxydecanoyl-[acyl-carrier protein]  (cytosol)
   Genes: WP_014621399 or WP_002949780

223. 3hdecACP c→h2o c+tdec2eACP c (3HAD100__cytop), EC 2.3.1.86, 2.3.1.85, 4.2.1.59, 4.2.1.58, 4.2.1.60, 4.2.1.61
   3hdecACP c (R)-3-Hydroxydecanoyl-[acyl-carrier protein] -> tdec2eACP c Trans-Dec-2-enoyl-[acyl-carrier protein] + h2o c H2O H2O  (cytosol)
   Genes: WP_002885470

224. 3ohexACP c+h c+nadph c⇌3hhexACP c+nadp c (3OAR60__cytop), EC 1.1.1.100, 2.3.1.86, 2.3.1.85
   3ohexACP c 3-Oxohexanoyl-[acyl-carrier protein] + h c H+ + nadph c Nicotinamide adenine dinucleotide phosphate - reduced <-> nadp c Nicotinamide adenine dinucleotide phosphate + 3hhexACP c (R)-3-Hydroxyhexanoyl-[acyl-carrier protein]  (cytosol)
   Genes: WP_014621399 or WP_002949780

225. 3hhexACP c→h2o c+thex2eACP c (3HAD60__cytop), EC 2.3.1.86, 2.3.1.85, 4.2.1.59, 4.2.1.58
   3hhexACP c (R)-3-Hydroxyhexanoyl-[acyl-carrier protein] -> h2o c H2O H2O + thex2eACP c Trans-Hex-2-enoyl-[acyl-carrier protein]  (cytosol)
   Genes: WP_002885470

226. atp c+glu L c+thf c⇌adp c+h c+pi c+thfglu c (THFGLUS__cytop), EC 6.3.2.17
   glu L c L-Glutamate + thf c 5,6,7,8-Tetrahydrofolate + atp c ATP C10H12N5O13P3 <-> pi c Phosphate + adp c ADP C10H12N5O10P2 + h c H+ + thfglu c Tetrahydrofolyl Glu 2 C24H27N8O9  (cytosol)
   Genes: WP_014621855 or WP_014608016

227. 2dhp c+h c+nadph c→nadp c+pant R c (DPR_copy1__cytop), EC 1.1.1.169
   h c H+ + nadph c Nicotinamide adenine dinucleotide phosphate - reduced + 2dhp c 2-Dehydropantoate -> nadp c Nicotinamide adenine dinucleotide phosphate + pant R c (R)-Pantoate  (cytosol)
   Genes: WP_014621038

228. atp c+2.0flxr c+2.0h c→datp c+2.0flxso c+h2o c (RNTR1c2__cytop)
   2 h c H+ + 2 flxr c Flavodoxin reduced + atp c ATP C10H12N5O13P3 -> datp c DATP C10H12N5O12P3 + 2 flxso c Flavodoxin semi oxidized + h2o c H2O H2O  (cytosol)

229. lac L c+nad c⇌h c+nadh c+pyr c (LDH_L__cytop), EC 1.1.1.27
   nad c Nicotinamide adenine dinucleotide + lac L c L-Lactate <-> h c H+ + nadh c Nicotinamide adenine dinucleotide - reduced + pyr c Pyruvate  (cytosol)
   Genes: WP_014621369 or WP_014621732

230. 3.0h c+malACP c+2.0nadph c+palmACP c→ACP c+co2 c+h2o c+2.0nadp c+ocdcaACP c (FASC180ACP__cytop)
   3 h c H+ + 2 nadph c Nicotinamide adenine dinucleotide phosphate - reduced + malACP c Malonyl-[acyl-carrier protein] + palmACP c Palmitoyl-ACP (n-C16:0ACP) -> co2 c CO2 CO2 + ACP c Acyl carrier protein + 2 nadp c Nicotinamide adenine dinucleotide phosphate + ocdcaACP c Octadecanoyl-ACP (n-C18:0ACP) + h2o c H2O H2O  (cytosol)

231. 3.0h c+malACP c+2.0nadph c+ocdcaACP c→ACP c+co2 c+h2o c+2.0nadp c+arachACP c (FASC200ACP__cytop)
   3 h c H+ + 2 nadph c Nicotinamide adenine dinucleotide phosphate - reduced + malACP c Malonyl-[acyl-carrier protein] + ocdcaACP c Octadecanoyl-ACP (n-C18:0ACP) -> arachACP c Eicosanoyl-ACP (n-C20:0) + co2 c CO2 CO2 + ACP c Acyl carrier protein + 2 nadp c Nicotinamide adenine dinucleotide phosphate + h2o c H2O H2O  (cytosol)

232. 2.0h c+malACP c+nadph c+arachACP c→ACP c+co2 c+h2o c+nadp c+beheneACP c (FASC221ACP__cytop)
   arachACP c Eicosanoyl-ACP (n-C20:0) + 2 h c H+ + nadph c Nicotinamide adenine dinucleotide phosphate - reduced + malACP c Malonyl-[acyl-carrier protein] -> co2 c CO2 CO2 + ACP c Acyl carrier protein + nadp c Nicotinamide adenine dinucleotide phosphate + beheneACP c Dosa-11-enoyl-ACP (n-C20:1) + h2o c H2O H2O  (cytosol)

233. 3.0h c+malACP c+2.0nadph c+arachACP c→ACP c+co2 c+h2o c+2.0nadp c+behenACP c (FASC220ACP__cytop)
   arachACP c Eicosanoyl-ACP (n-C20:0) + 3 h c H+ + 2 nadph c Nicotinamide adenine dinucleotide phosphate - reduced + malACP c Malonyl-[acyl-carrier protein] -> co2 c CO2 CO2 + ACP c Acyl carrier protein + 2 nadp c Nicotinamide adenine dinucleotide phosphate + h2o c H2O H2O + behenACP c Docosanoyl-ACP (n-C22:0)  (cytosol)

234. 3.0h c+malACP c+2.0nadph c+behenACP c→ACP c+co2 c+h2o c+2.0nadp c+lgnACP c (FASC240ACP__cytop)
   3 h c H+ + 2 nadph c Nicotinamide adenine dinucleotide phosphate - reduced + malACP c Malonyl-[acyl-carrier protein] + behenACP c Docosanoyl-ACP (n-C22:0) -> co2 c CO2 CO2 + ACP c Acyl carrier protein + 2 nadp c Nicotinamide adenine dinucleotide phosphate + h2o c H2O H2O + lgnACP c Tetracosanoyl-ACP (n-C24:0)  (cytosol)

235. h c+ocdcaACP c+pi c→ACP c+ocdcap c (ACPPAT180__cytop)
   pi c Phosphate + h c H+ + ocdcaACP c Octadecanoyl-ACP (n-C18:0ACP) -> ocdcap c Octadecanoyl-phosphate (n-C18:0) + ACP c Acyl carrier protein  (cytosol)

236. glyc3p c+ocdcap c→1odecg3p c+h c+pi c (APG3PAT180__cytop)
   ocdcap c Octadecanoyl-phosphate (n-C18:0) + glyc3p c Glycerol 3-phosphate -> pi c Phosphate + 1odecg3p c 1-octadecanoyl-sn-glycerol 3-phosphate + h c H+  (cytosol)
   Genes: WP_002950167

237. h c+hdeACP c+pi c→ACP c+hdceap c (ACPPAT161__cytop)
   hdeACP c Cis-hexadec-9-enoyl-[acyl-carrier protein] (n-C16:1) + pi c Phosphate + h c H+ -> hdceap c Hexadecanoyl-phosphate (n-C16:1) + ACP c Acyl carrier protein  (cytosol)

238. glyc3p c+hdceap c→1hdec9eg3p c+h c+pi c (APG3PAT161__cytop)
   hdceap c Hexadecanoyl-phosphate (n-C16:1) + glyc3p c Glycerol 3-phosphate -> pi c Phosphate + 1hdec9eg3p c 1-hexadec-9-enoyl-sn-glycerol 3-phosphate + h c H+  (cytosol)
   Genes: WP_002950167

239. 25dkglcn c+h c+nadph c→2dhguln c+nadp c (DKGLCNR1__cytop)
   25dkglcn c 2,5-diketo-D-gluconate + h c H+ + nadph c Nicotinamide adenine dinucleotide phosphate - reduced -> nadp c Nicotinamide adenine dinucleotide phosphate + 2dhguln c 2-Dehydro-L-gulonate  (cytosol)
   Genes: WP_002951320

240. cph4 c+h c→cdg c+nh4 c (CDGS__cytop), EC 4.3.99.3
   h c H+ + cph4 c 6-carboxy-5,6,7,8-tetrahydropterin -> cdg c 7-deaza-7-carboxyguanine + nh4 c Ammonium  (cytosol)

241. atp c+cdg c+nh4 c→adp c+h c+h2o c+pi c+preq0 c (CCGS__cytop), EC 6.3.4.20
   cdg c 7-deaza-7-carboxyguanine + atp c ATP C10H12N5O13P3 + nh4 c Ammonium -> pi c Phosphate + adp c ADP C10H12N5O10P2 + h c H+ + h2o c H2O H2O + preq0 c 7-cyano-7-carbaguanine  (cytosol)
   Genes: WP_011681062

242. butACP c+h c+malACP c→3ohexACP c+ACP c+co2 c (3OAS60__cytop), EC 2.3.1.86
   h c H+ + malACP c Malonyl-[acyl-carrier protein] + butACP c Butyryl-ACP (n-C4:0ACP) -> 3ohexACP c 3-Oxohexanoyl-[acyl-carrier protein] + co2 c CO2 CO2 + ACP c Acyl carrier protein  (cytosol)
   Genes: WP_011680782

243. 4.0gthrd c+2.0h c+slnt c→dgslnt c+gthox c+3.0h2o c (SELGTHR__cytop)
   2 h c H+ + 4 gthrd c Reduced glutathione + slnt c Selenite -> gthox c Oxidized glutathione + dgslnt c Selenodiglutathione + 3 h2o c H2O H2O  (cytosol)

244. dgslnt c+h c+nadph c→gslnt c+gthrd c+nadp c (SELGTHR2__cytop)
   h c H+ + nadph c Nicotinamide adenine dinucleotide phosphate - reduced + dgslnt c Selenodiglutathione -> gslnt c Glutathiolselenolate + nadp c Nicotinamide adenine dinucleotide phosphate + gthrd c Reduced glutathione  (cytosol)

245. gslnt c+nadph c→gthrd c+nadp c+seln c (SELGTHR3__cytop)
   nadph c Nicotinamide adenine dinucleotide phosphate - reduced + gslnt c Glutathiolselenolate -> nadp c Nicotinamide adenine dinucleotide phosphate + seln c Selenide + gthrd c Reduced glutathione  (cytosol)

246. gthrd c+mthgxl c→lgt S c (LGTHL__cytop), EC 4.4.1.5
   mthgxl c Methylglyoxal + gthrd c Reduced glutathione -> lgt S c (R)-S-Lactoylglutathione  (cytosol)
   Genes: WP_002951541

247. atp c+gly c+pram c⇌adp c+gar c+h c+pi c (PRAGSr__cytop), EC 6.3.4.13
   gly c Glycine + pram c 5-Phospho-beta-D-ribosylamine + atp c ATP C10H12N5O13P3 <-> pi c Phosphate + adp c ADP C10H12N5O10P2 + h c H+ + gar c N1-(5-Phospho-D-ribosyl)glycinamide  (cytosol)
   Genes: WP_011225269

248. atp c+for c+gar c→adp c+fgam c+h c+pi c (GART__cytop)
   for c Formate + gar c N1-(5-Phospho-D-ribosyl)glycinamide + atp c ATP C10H12N5O13P3 -> pi c Phosphate + adp c ADP C10H12N5O10P2 + h c H+ + fgam c N2-Formyl-N1-(5-phospho-D-ribosyl)glycinamide  (cytosol)
   Genes: WP_011225271

249. h c+hdeACP c+malACP c→3ocvac11eACP c+ACP c+co2 c (3OAS181__cytop), EC 2.3.1.179
   hdeACP c Cis-hexadec-9-enoyl-[acyl-carrier protein] (n-C16:1) + h c H+ + malACP c Malonyl-[acyl-carrier protein] -> co2 c CO2 CO2 + ACP c Acyl carrier protein + 3ocvac11eACP c 3-oxo-cis-vacc-11-enoyl-[acyl-carrier protein]  (cytosol)
   Genes: WP_011680782